AGORA2 Klebsiella pneumoniae subsp pneumoniae KPNIH20: Glutathione metabolism
Organism: Klebsiella pneumoniae subsp pneumoniae KPNIH20
13 reactions and 27 genes.
Reactions are grouped by the subsystem they have in other AGORA2 strains.

- L-cysteinylglycine + H2O -> L-cysteine + Glycine in the cytoplasm. Alanyl Aminopeptidase (Cys-Gly) (EC 3.4.11.1, 3.4.11.2, 3.4.11.23, 3.4.13.-, 3.4.13.18), encoded by WP_002904806.1 or KPNIH20_RS07925 or KPNIH20_RS12340 or KPNIH20_RS11295 or KPNIH20_RS05760 or KPNIH20_RS22655 or KPNIH20_RS25575 or KPNIH20_RS07660 or KPNIH20_RS25575.
- ATP + L-cysteine + L-glutamate -> ADP + gamma-L-Glutamyl-L-cysteine + H+ + phosphate in the cytoplasm. Gamma-Glutamylcysteine Synthetase (EC 6.3.2.2), encoded by WP_002914353.1 or KPNIH20_RS19680.
- ATP + gamma-L-Glutamyl-L-cysteine + Glycine -> ADP + Reduced glutathione + H+ + phosphate in the cytoplasm. Glutathione Synthetase (EC 6.3.2.3), encoded by KPNIH20_RS18695.
- 15(S)-HPETE(1-) + 2 Reduced glutathione <-> Oxidized glutathione + H2O + (15S)-15-Hydroxy-5,8,11-cis-13-trans-eicosatetraenoate in the cytoplasm. Glutathione: 15-HPETE oxidoreductase, encoded by WP_002901230.1 or WP_002909084.1 or KPNIH20_RS13205.
- 2 Reduced glutathione + NADP+ <-> Oxidized glutathione + H+ + NADPH in the cytoplasm. glutathione disulfide reductase (EC 1.8.1.7), encoded by KPNIH20_RS17090.
- 2 Reduced glutathione + Hydrogen peroxide -> Oxidized glutathione + 2 H2O in the cytoplasm. Glutathione Peroxidase (EC 1.11.1.9), encoded by WP_002909084.1 or KPNIH20_RS13205 or WP_002901230.1 or KPNIH20_RS13205 or WP_002909084.1 or WP_002901230.1.
- (gamma-Glutamylcysteine)n-glycine + Reduced glutathione <-> [Glu(-Cys)]n+1-Gly + Glycine in the cytoplasm. Glutathione:poly(4-glutamyl-cysteinyl)glycine 4-glutamylcysteinyltransferase, encoded by WP_004151873.1 or WP_004151413.1.
- gamma-L-Glutamyl-L-cysteine -> 5-oxoprolinate + L-cysteine in the cytoplasm. (5-L-Glutamyl)-L-Amino-Acid 5-Glutamyltransferase (Cyclizing) (EC 2.3.2.4), encoded by WP_002910650.1 or WP_002886724.1.
- 5-oxoprolinate + ATP + 2 H2O -> ADP + L-glutamate + H+ + phosphate in the cytoplasm. 5-Oxoproline Amidohydrolase (ATP-Hydrolysing) (Ir) (EC 3.5.2.9), encoded by WP_004151024.1 or KPNIH20_RS18655 or WP_002916572.1.
- L-3-Cyanoalanine + L-glutamate + H+ <-> gamma-Glutamyl-beta-cyanoalanine + H2O in the cytoplasm. (5-Glutamyl)-peptide:amino-acid 5-glutamyltransferase (EC 2.3.2.2), encoded by KPNIH20_RS17380 or KPNIH20_RS09025.
- L-3-Cyanoalanine + L-glutamate + 2 H+ -> gamma-Glutamyl-3-aminopropiononitrile + CO2 + H2O in the cytoplasm. (5-Glutamyl)-peptide:amino-acid 5-glutamyltransferase (EC 2.3.2.2), encoded by KPNIH20_RS17380 or KPNIH20_RS09025.
- L-cysteinylglycine + L-glutamate -> Reduced glutathione + H2O in the cytoplasm. Gamma-glutamyltransferase (EC 2.3.2.2), encoded by KPNIH20_RS09025 or KPNIH20_RS17380.
- N1,N8-Bis(glutathionyl)spermidine + Hydroperoxide <-> H2O + ROH + Trypanothione disulfide in the cytoplasm. trypanothione:hydroperoxide oxidoreductase, encoded by WP_002906030.1 or WP_002890386.1 or WP_002913805.1.